Valine Biosynthesis (SMP0394876, PW405169)

Organism: Enterobacter hormaechei YT3
Category: Metabolite Pathway / Metabolic
Propagated by homology from SMP0000832

Description
The pathway of valine biosynthesis starts with pyruvic acid interacting with a hydrogen ion through a acetolactate synthase / acetohydroxybutanoate synthase or a acetohydroxybutanoate synthase / acetolactate synthase resulting in the release of carbon dioxide and (S)-2-acetolactate. The latter compound then interacts with a hydrogen ion through an NADPH driven acetohydroxy acid isomeroreductase resulting in the release of a NADP and an (R) 2,3-dihydroxy-3-methylvalerate. The latter compound is then dehydrated by a dihydroxy acid dehydratase resulting in the release of water and isovaleric acid. Isovaleric acid interacts with an L-glutamic acid through a Valine Transaminase resulting in a oxoglutaric acid and an L-valine. L-valine is then transported into the periplasmic space through a L-valine efflux transporter.